iCW773_psilocybin (27410/group-assignment-2021-Group-13-Psilocybin-production-in-Corynebacterium-glutamicum): Cell Envelope Biosynthesis
Organism: Corynebacterium glutamicum ATCC 13032
106 reactions and 38 genes.
The model file names no subsystems; reactions are grouped by the subsystem or pathway that their identifiers have in BiGG, VMH, KEGG or MetaCyc, so a group may be only a fragment of its pathway.

reaction | equation | compartment | EC | gene rule | PMID
3-oxoacyL_[acyL_carrier-protein] reductase (n-C4:0) | AcetoacetyL_ACP + H+ + Nicotinamide adenine dinucleotide phosphate - reduced -> (3R)-3-HydroxyacyL_[acyL_carrier protein] + Nicotinamide adenine dinucleotide phosphate | cytosol | 1.1.1.100 | cg0344 and cg0852 | -
3-hydroxyacyL_[acyL_carrier-protein] dehydratase (n-C4:0) | (3R)-3-HydroxyacyL_[acyL_carrier protein] -> But-2-enoyL_[acyL_carrier protein] + H2O | cytosol | 4.2.1.58 | cg0347 | -
enoyL_[acyL_carrier-protein] reductase (NADH) (n-C4:0) | But-2-enoyL_[acyL_carrier protein] + H+ + Nicotinamide adenine dinucleotide - reduced -> ButyryL_ACP (n-C4:0ACP) + Nicotinamide adenine dinucleotide | cytosol | 2.3.1.- | cg0825 | -
3-oxoacyL_[acyL_carrier-protein] synthase (n-C6:0) | ButyryL_ACP (n-C4:0ACP) + H+ + MalonyL_[acyL_carrier protein] -> 3-OxohexanoyL_[acyL_carrier protein] + acyl carrier protein + CO2 | cytosol | 2.3.1.86 | cg2738 or cg2969 or cg3179 | -
3-oxoacyL_[acyL_carrier-protein] reductase (n-C6:0) | 3-OxohexanoyL_[acyL_carrier protein] + H+ + Nicotinamide adenine dinucleotide phosphate - reduced -> (R)-3-HydroxyhexanoyL_[acyL_carrier protein] + Nicotinamide adenine dinucleotide phosphate | cytosol | 1.1.1.100, 2.3.1.-, 2.3.1.85 | cg0344 and cg0852 | -
3-hydroxyacyL_[acyL_carrier-protein] dehydratase (n-C6:0) | (R)-3-HydroxyhexanoyL_[acyL_carrier protein] -> H2O + trans-Hex-2-enoyL_[acyL_carrier protein] | cytosol | 2.3.1.-, 2.3.1.85, 2.3.1.86 | cg0347 | -
enoyL_[acyL_carrier-protein] reductase (NADH) (n-C6:0) | H+ + Nicotinamide adenine dinucleotide - reduced + trans-Hex-2-enoyL_[acyL_carrier protein] -> HexanoyL_ACP (n-C6:0ACP) + Nicotinamide adenine dinucleotide | cytosol | 2.3.1.- | cg0825 | -
3-oxoacyL_[acyL_carrier-protein] synthase (n-C8:0) | H+ + HexanoyL_ACP (n-C6:0ACP) + MalonyL_[acyL_carrier protein] -> 3-OxooctanoyL_[acyL_carrier protein] + acyl carrier protein + CO2 | cytosol | 2.3.1.86 | cg2738 or cg2969 or cg3179 | -
3-oxoacyL_[acyL_carrier-protein] reductase (n-C8:0) | 3-OxooctanoyL_[acyL_carrier protein] + H+ + Nicotinamide adenine dinucleotide phosphate - reduced -> (R)-3-HydroxyoctanoyL_[acyL_carrier protein] + Nicotinamide adenine dinucleotide phosphate | cytosol | 1.1.1.100, 2.3.1.-, 2.3.1.85 | cg0344 and cg0852 | -
3-hydroxyacyL_[acyL_carrier-protein] dehydratase (n-C8:0) | (R)-3-HydroxyoctanoyL_[acyL_carrier protein] -> H2O + trans-Oct-2-enoyL_[acyL_carrier protein] | cytosol | 2.3.1.-, 2.3.1.85, 2.3.1.86 | cg0347 | -
enoyL_[acyL_carrier-protein] reductase (NADH) (n-C8:0) | H+ + Nicotinamide adenine dinucleotide - reduced + trans-Oct-2-enoyL_[acyL_carrier protein] -> Nicotinamide adenine dinucleotide + OctanoyL_ACP (n-C8:0ACP) | cytosol | 2.3.1.- | cg0825 | -
3-oxoacyL_[acyL_carrier-protein] synthase (n-C10:0) | H+ + MalonyL_[acyL_carrier protein] + OctanoyL_ACP (n-C8:0ACP) -> 3-OxodecanoyL_[acyL_carrier protein] + acyl carrier protein + CO2 | cytosol | 2.3.1.86 | cg2738 or cg2969 or cg3179 | -
3-oxoacyL_[acyL_carrier-protein] reductase (n-C10:0) | 3-OxodecanoyL_[acyL_carrier protein] + H+ + Nicotinamide adenine dinucleotide phosphate - reduced -> (R)-3-HydroxydecanoyL_[acyL_carrier protein] + Nicotinamide adenine dinucleotide phosphate | cytosol | 1.1.1.100, 2.3.1.-, 2.3.1.85 | cg0344 and cg0852 | -
3-hydroxyacyL_[acyL_carrier-protein] dehydratase (n-C10:0) | (R)-3-HydroxydecanoyL_[acyL_carrier protein] -> H2O + trans_Dec-2-enoyL_[acyL_carrier protein] | cytosol | 2.3.1.-, 2.3.1.85, 2.3.1.86 | cg0347 | -
enoyL_[acyL_carrier-protein] reductase (NADH) (n-C10:0) | H+ + Nicotinamide adenine dinucleotide - reduced + trans_Dec-2-enoyL_[acyL_carrier protein] -> DecanoyL_ACP (n-C10:0ACP) + Nicotinamide adenine dinucleotide | cytosol | 2.3.1.- | cg0825 | -
3-oxoacyL_[acyL_carrier-protein] synthase (n-C12:0) | DecanoyL_ACP (n-C10:0ACP) + H+ + MalonyL_[acyL_carrier protein] -> 3-OxododecanoyL_[acyL_carrier protein] + acyl carrier protein + CO2 | cytosol | 2.3.1.86 | cg2738 or cg2969 or cg3179 | -
3-oxoacyL_[acyL_carrier-protein] reductase (n-C12:0) | 3-OxododecanoyL_[acyL_carrier protein] + H+ + Nicotinamide adenine dinucleotide phosphate - reduced -> (R)-3-HydroxydodecanoyL_[acyL_carrier protein] + Nicotinamide adenine dinucleotide phosphate | cytosol | 1.1.1.100, 2.3.1.-, 2.3.1.85 | cg0344 and cg0852 | -
3-hydroxyacyL_[acyL_carrier-protein] dehydratase (n-C12:0) | (R)-3-HydroxydodecanoyL_[acyL_carrier protein] -> H2O + trans_Dodec-2-enoyL_[acyL_carrier protein] | cytosol | 2.3.1.-, 2.3.1.85, 2.3.1.86 | cg0347 | -
enoyL_[acyL_carrier-protein] reductase (NADH) (n-C12:0) | H+ + Nicotinamide adenine dinucleotide - reduced + trans_Dodec-2-enoyL_[acyL_carrier protein] -> DodecanoyL_ACP (n-C12:0ACP) + Nicotinamide adenine dinucleotide | cytosol | 2.3.1.- | cg0825 | -
3-oxoacyL_[acyL_carrier-protein] synthase (n-C14:0) | DodecanoyL_ACP (n-C12:0ACP) + H+ + MalonyL_[acyL_carrier protein] -> 3-OxotetradecanoyL_[acyL_carrier protein] + acyl carrier protein + CO2 | cytosol | 2.3.1.86 | cg2738 or cg2969 or cg3179 | -
3-oxoacyL_[acyL_carrier-protein] reductase (n-C14:0) | 3-OxotetradecanoyL_[acyL_carrier protein] + H+ + Nicotinamide adenine dinucleotide phosphate - reduced -> (R)-3-HydroxytetradecanoyL_[acyL_carrier protein] + Nicotinamide adenine dinucleotide phosphate | cytosol | 1.1.1.100, 2.3.1.-, 2.3.1.85 | cg0344 and cg0852 | -
3-hydroxyacyL_[acyL_carrier-protein] dehydratase (n-C14:0) | (R)-3-HydroxytetradecanoyL_[acyL_carrier protein] -> H2O + trans-Tetradec-2-enoyL_[acyL_carrier protein] | cytosol | 2.3.1.-, 2.3.1.85, 2.3.1.86 | cg0347 | -
enoyL_[acyL_carrier-protein] reductase (NADH) (n-C14:0) | H+ + Nicotinamide adenine dinucleotide - reduced + trans-Tetradec-2-enoyL_[acyL_carrier protein] -> MyristoyL_ACP (n-C14:0ACP) + Nicotinamide adenine dinucleotide | cytosol | 2.3.1.- | cg0825 | -
3-oxoacyL_[acyL_carrier-protein] synthase (n-C16:0) | H+ + MalonyL_[acyL_carrier protein] + MyristoyL_ACP (n-C14:0ACP) -> 3-OxohexadecanoyL_[acyL_carrier protein] + acyl carrier protein + CO2 | cytosol | 2.3.1.86 | cg2738 or cg2969 or cg3179 | -
3-oxoacyL_[acyL_carrier-protein] reductase (n-C16:0) | 3-OxohexadecanoyL_[acyL_carrier protein] + H+ + Nicotinamide adenine dinucleotide phosphate - reduced -> R-3-hydroxypalmitoyL_[acyL_carrier protein] + Nicotinamide adenine dinucleotide phosphate | cytosol | 1.1.1.100, 2.3.1.-, 2.3.1.85 | cg0344 and cg0852 | -
3-hydroxyacyL_[acyL_carrier-protein] dehydratase (n-C16:0) | R-3-hydroxypalmitoyL_[acyL_carrier protein] -> H2O + trans-Hexadec-2-enoyL_[acyL_carrier protein] | cytosol | 2.3.1.-, 2.3.1.85, 2.3.1.86 | cg0347 | -
enoyL_[acyL_carrier-protein] reductase (NADH) (n-C16:0) | H+ + Nicotinamide adenine dinucleotide - reduced + trans-Hexadec-2-enoyL_[acyL_carrier protein] -> Nicotinamide adenine dinucleotide + PalmitoyL_ACP (n-C16:0ACP) | cytosol | 1.3.1.9 | cg0825 | -
3-oxoacyL_[acyL_carrier-protein] synthase (n-C18:0) | H+ + MalonyL_[acyL_carrier protein] + PalmitoyL_ACP (n-C16:0ACP) -> 3-OxooctadecanoyL_[acyL_carrier protein] + acyl carrier protein + CO2 | cytosol | 2.3.1.41 | cg2738 or cg2969 or cg3179 | -
3-oxoacyL_[acyL_carrier-protein] reductase (n-C18:0) | 3-OxooctadecanoyL_[acyL_carrier protein] + H+ + Nicotinamide adenine dinucleotide phosphate - reduced -> (R)-3-HydroxyoctadecanoyL_[acyL_carrier protein] + Nicotinamide adenine dinucleotide phosphate | cytosol | 1.1.1.100 | cg0344 and cg0852 | -
3-hydroxyacyL_[acyL_carrier-protein] dehydratase (n-C18:0) | (R)-3-HydroxyoctadecanoyL_[acyL_carrier protein] -> H2O + trans-octadec-2-enoyL_[acyL_carrier protein] | cytosol | 2.3.1.-, 4.2.1.-, 4.2.1.61 | cg0347 | -
enoyL_[acyL_carrier-protein] reductase (NADH) (n-C18:0) | H+ + Nicotinamide adenine dinucleotide - reduced + trans-octadec-2-enoyL_[acyL_carrier protein] -> Nicotinamide adenine dinucleotide + OctadecanoyL_ACP (n-C18:0ACP) | cytosol | 1.3.1.9 | cg0825 | -
enoyL_[acyL_carrier-protein] reductase (NADPH) (n-C18:0) | H+ + Nicotinamide adenine dinucleotide phosphate - reduced + trans-octadec-2-enoyL_[acyL_carrier protein] -> Nicotinamide adenine dinucleotide phosphate + OctadecanoyL_ACP (n-C18:0ACP) | cytosol | 1.3.1.10 | cg0825 | -
acyL_[acyL_carrier-protein] synthetase (n-C14:0) | acyl carrier protein + ATP + tetradecanoate (n-C14:0) -> AMP + MyristoyL_ACP (n-C14:0ACP) + Diphosphate | cytosol | 6.2.1.20 | cg2738 or cg2969 or cg3179 | -
fatty-acyL_ACP hydrolase | H2O + MyristoyL_ACP (n-C14:0ACP) -> acyl carrier protein + H+ + tetradecanoate (n-C14:0) | cytosol | 3.1.2.14 | cg0358 or cg2472 | -
acyL_[acyL_carrier-protein] synthetase  (n-C14:1) | acyl carrier protein + ATP + tetradecenoate (n-C14:1) -> AMP + Diphosphate + cis-tetradec-7-enoyL_[acyL_carrier protein] (n-C14:1) | cytosol | 6.2.1.20 | cg2738 or cg2969 or cg3179 | -
3-oxoacyL_[acyL_carrier-protein] synthase (n-C16:1) | H+ + MalonyL_[acyL_carrier protein] + cis-tetradec-7-enoyL_[acyL_carrier protein] (n-C14:1) -> 3-oxo-cis-palm-9-eoyL_[acyL_carrier protein] + acyl carrier protein + CO2 | cytosol | 2.3.1.41 | cg2738 or cg2969 or cg3179 | -
3-oxoacyL_[acyL_carrier-protein] reductase (n-C16:1) | 3-oxo-cis-palm-9-eoyL_[acyL_carrier protein] + H+ + Nicotinamide adenine dinucleotide phosphate - reduced -> (R)-3-hydroxy-cis-palm-9-eoyL_[acyL_carrier protein] + Nicotinamide adenine dinucleotide phosphate | cytosol | 1.1.1.100 | cg0344 and cg0852 | -
3-hydroxyacyL_[acyL_carrier-protein] dehydratase (n-C16:1) | (R)-3-hydroxy-cis-palm-9-eoyL_[acyL_carrier protein] -> H2O + trans-3-cis-9-palmitoleoyL_[acyL_carrier protein] | cytosol | 4.2.1.61 | cg0347 | -
enoyL_[acyL_carrier-protein] reductase (NADH) (n-C16:1) | H+ + Nicotinamide adenine dinucleotide - reduced + trans-3-cis-9-palmitoleoyL_[acyL_carrier protein] -> cis-hexadec-9-enoyL_[acyL_carrier protein] (n-C16:1) + Nicotinamide adenine dinucleotide | cytosol | 1.3.1.9 | cg0825 | -
3-oxoacyL_[acyL_carrier-protein] synthase (n-C18:1) | H+ + cis-hexadec-9-enoyL_[acyL_carrier protein] (n-C16:1) + MalonyL_[acyL_carrier protein] -> 3-oxo-cis-vacc-11-enoyL_[acyL_carrier protein] + acyl carrier protein + CO2 | cytosol | 2.3.1.179 | cg2738 or cg2969 or cg3179 | -
3-oxoacyL_[acyL_carrier-protein] reductase (n-C18:1) | 3-oxo-cis-vacc-11-enoyL_[acyL_carrier protein] + H+ + Nicotinamide adenine dinucleotide phosphate - reduced -> (R)-3-hydroxy-cis-vacc-11-enoyL_[acyL_carrier protein] + Nicotinamide adenine dinucleotide phosphate | cytosol | 1.1.1.100 | cg0344 and cg0852 | -
3-hydroxyacyL_[acyL_carrier-protein] dehydratase (n-C18:1) | (R)-3-hydroxy-cis-vacc-11-enoyL_[acyL_carrier protein] -> H2O + trans-3-cis-11-vacceoyL_[acyL_carrier protein] | cytosol | 4.2.1.61 | cg0347 | -
enoyL_[acyL_carrier-protein] reductase (NADH) (n-C18:1) | H+ + Nicotinamide adenine dinucleotide - reduced + trans-3-cis-11-vacceoyL_[acyL_carrier protein] -> Nicotinamide adenine dinucleotide + cis-octadec-11-enoyL_[acyL_carrier protein] (n-C18:1) | cytosol | 1.3.1.9 | cg0825 | -
enoyL_[acyL_carrier-protein] reductase (NADPH) (n-C18:1) | H+ + Nicotinamide adenine dinucleotide phosphate - reduced + trans-3-cis-11-vacceoyL_[acyL_carrier protein] -> Nicotinamide adenine dinucleotide phosphate + cis-octadec-11-enoyL_[acyL_carrier protein] (n-C18:1) | cytosol | 1.3.1.10 | cg0825 | -
acyL_[acyL_carrier-protein] synthetase  (n-C16:0) | acyl carrier protein + ATP + Hexadecanoate (n-C16:0) -> AMP + PalmitoyL_ACP (n-C16:0ACP) + Diphosphate | cytosol | 6.2.1.20 | cg2738 or cg2969 or cg3179 | -
fatty-acyL_ACP hydrolase | H2O + PalmitoyL_ACP (n-C16:0ACP) -> acyl carrier protein + H+ + Hexadecanoate (n-C16:0) | cytosol | 3.1.2.14 | cg0358 or cg2472 | -
acyL_[acyL_carrier-protein] synthetase  (n-C16:1) | acyl carrier protein + ATP + Hexadecenoate (n-C16:1) -> AMP + cis-hexadec-9-enoyL_[acyL_carrier protein] (n-C16:1) + Diphosphate | cytosol | - | cg2738 or cg2969 or cg3179 | -
fatty-acyL_ACP hydrolase | H2O + cis-hexadec-9-enoyL_[acyL_carrier protein] (n-C16:1) -> acyl carrier protein + H+ + Hexadecenoate (n-C16:1) | cytosol | 3.1.2.14 | cg0358 or cg2472 | -
acyL_[acyL_carrier-protein] synthetase  (n-C18:1) | acyl carrier protein + ATP + octadecenoate (n-C18:1) -> AMP + cis-octadec-11-enoyL_[acyL_carrier protein] (n-C18:1) + Diphosphate | cytosol | - | cg2738 or cg2969 or cg3179 | - Closed in the default model.
acyL_[acyL_carrier-protein] synthetase  (n-C18:0) | acyl carrier protein + ATP + octadecanoate (n-C18:0) -> AMP + OctadecanoyL_ACP (n-C18:0ACP) + Diphosphate | cytosol | 6.2.1.20 | cg2738 or cg2969 or cg3179 | -
acyL_[acyL_carrier-protein] synthetase  (n-C12:0) | acyl carrier protein + ATP + Dodecanoate (n-C12:0) -> AMP + DodecanoyL_ACP (n-C12:0ACP) + Diphosphate | cytosol | 6.2.1. | cg2738 or cg2969 or cg3179 | -
fatty-acyL_ACP hydrolase | DodecanoyL_ACP (n-C12:0ACP) + H2O -> acyl carrier protein + Dodecanoate (n-C12:0) + H+ | cytosol | 3.1.2.21 | cg0358 or cg2472 | -
acyL_[acyL_carrier-protein] synthetase  (n-C10:0) | acyl carrier protein + ATP + Decanoate (n-C10:0) -> AMP + DecanoyL_ACP (n-C10:0ACP) + Diphosphate | cytosol | 6.2.1.20 | cg2738 or cg2969 or cg3179 | -
fatty-acyL_ACP hydrolase | DecanoyL_ACP (n-C10:0ACP) + H2O -> acyl carrier protein + Decanoate (n-C10:0) + H+ | cytosol | 3.1.2.21 | cg0358 or cg2472 | -
acyL_[acyL_carrier-protein] synthetase  (n-C8:0) | acyl carrier protein + ATP + octanoate (n-C8:0) -> AMP + OctanoyL_ACP (n-C8:0ACP) + Diphosphate | cytosol | 6.2.1. | cg2738 or cg2969 or cg3179 | -
fatty-acyL_ACP hydrolase | H2O + OctanoyL_ACP (n-C8:0ACP) -> acyl carrier protein + H+ + octanoate (n-C8:0) | cytosol | 3.1.2.21 | cg0358 or cg2472 | -
enoyL_[acyL_carrier-protein] reductase (NADPH) (n-C16:1) | H+ + Nicotinamide adenine dinucleotide phosphate - reduced + trans-3-cis-9-palmitoleoyL_[acyL_carrier protein] -> cis-hexadec-9-enoyL_[acyL_carrier protein] (n-C16:1) + Nicotinamide adenine dinucleotide phosphate | cytosol | 1.3.1.10 | cg0825 | -
fatty-acyL_ACP hydrolase | H2O + cis-tetradec-7-enoyL_[acyL_carrier protein] (n-C14:1) -> acyl carrier protein + H+ + tetradecenoate (n-C14:1) | cytosol | 3.1.2.14 | cg0358 or cg2472 | -
enoyL_[acyL_carrier-protein] reductase (NADPH) (n-C16:0) | H+ + Nicotinamide adenine dinucleotide phosphate - reduced + trans-Hexadec-2-enoyL_[acyL_carrier protein] -> Nicotinamide adenine dinucleotide phosphate + PalmitoyL_ACP (n-C16:0ACP) | cytosol | 1.3.1.10 | cg0825 | -
enoyL_[acyL_carrier-protein] reductase (NADPH) (n-C14:0) | H+ + Nicotinamide adenine dinucleotide phosphate - reduced + trans-Tetradec-2-enoyL_[acyL_carrier protein] -> MyristoyL_ACP (n-C14:0ACP) + Nicotinamide adenine dinucleotide phosphate | cytosol | 2.3.1.86 | cg0825 | -
enoyL_[acyL_carrier-protein] reductase (NADPH) (n-C12:0) | H+ + Nicotinamide adenine dinucleotide phosphate - reduced + trans_Dodec-2-enoyL_[acyL_carrier protein] -> DodecanoyL_ACP (n-C12:0ACP) + Nicotinamide adenine dinucleotide phosphate | cytosol | 2.3.1.86 | cg0825 | -
enoyL_[acyL_carrier-protein] reductase (NADPH) (n-C10:0) | H+ + Nicotinamide adenine dinucleotide phosphate - reduced + trans_Dec-2-enoyL_[acyL_carrier protein] -> DecanoyL_ACP (n-C10:0ACP) + Nicotinamide adenine dinucleotide phosphate | cytosol | 2.3.1.86 | cg0825 | -
trans-2_DecenoyL_ACP isomerase | trans_Dec-2-enoyL_[acyL_carrier protein] -> cis_Dec-3-enoyL_[acyL_carrier protein] (n-C10:1) | cytosol | - | - | -
3-oxoacyL_[acyL_carrier-protein] synthase (n-C12:1) | cis_Dec-3-enoyL_[acyL_carrier protein] (n-C10:1) + H+ + MalonyL_[acyL_carrier protein] -> 3-oxo-cis_Dodec-5-enoyL_[acyL_carrier protein] + acyl carrier protein + CO2 | cytosol | 2.3.1.41 | cg2738 or cg2969 or cg3179 | -
3-oxoacyL_[acyL_carrier-protein] reductase (n-C12:1) | 3-oxo-cis_Dodec-5-enoyL_[acyL_carrier protein] + H+ + Nicotinamide adenine dinucleotide phosphate - reduced -> (R)-3-hydroxy-cis_Dodec-5-enoyL_[acyL_carrier protein] + Nicotinamide adenine dinucleotide phosphate | cytosol | 1.1.1.100 | cg0344 and cg0852 | -
3-hydroxyacyL_[acyL_carrier-protein] dehydratase (n-C12:1) | (R)-3-hydroxy-cis_Dodec-5-enoyL_[acyL_carrier protein] -> H2O + trans-3-cis-5_DodecenoyL_[acyL_carrier protein] | cytosol | 4.2.1.61 | cg0347 | -
enoyL_[acyL_carrier-protein] reductase (NADH) (n-C12:1) | H+ + Nicotinamide adenine dinucleotide - reduced + trans-3-cis-5_DodecenoyL_[acyL_carrier protein] -> cis_Dodec-5-enoyL_[acyL_carrier protein] (n-C12:1) + Nicotinamide adenine dinucleotide | cytosol | 1.3.1.9 | cg0825 | -
3-oxoacyL_[acyL_carrier-protein] synthase (n-C14:1) | cis_Dodec-5-enoyL_[acyL_carrier protein] (n-C12:1) + H+ + MalonyL_[acyL_carrier protein] -> 3-oxo-cis_MyristoL_7-eoyL_[acyL_carrier protein] + acyl carrier protein + CO2 | cytosol | 2.3.1.41 | cg2738 or cg2969 or cg3179 | -
3-oxoacyL_[acyL_carrier-protein] reductase (n-C14:1) | 3-oxo-cis_MyristoL_7-eoyL_[acyL_carrier protein] + H+ + Nicotinamide adenine dinucleotide phosphate - reduced -> (R)-3-hydroxy-cis_MyristoL_7-eoyL_[acyL_carrier protein] + Nicotinamide adenine dinucleotide phosphate | cytosol | 1.1.1.100 | cg0344 and cg0852 | -
3-hydroxyacyL_[acyL_carrier-protein] dehydratase (n-C14:1) | (R)-3-hydroxy-cis_MyristoL_7-eoyL_[acyL_carrier protein] -> H2O + trans-3-cis-7_MyristoleoyL_[acyL_carrier protein] | cytosol | 4.2.1.61 | cg0347 | -
enoyL_[acyL_carrier-protein] reductase (NADH) (n-C14:1) | H+ + Nicotinamide adenine dinucleotide - reduced + trans-3-cis-7_MyristoleoyL_[acyL_carrier protein] -> Nicotinamide adenine dinucleotide + cis-tetradec-7-enoyL_[acyL_carrier protein] (n-C14:1) | cytosol | 1.3.1.9 | cg0825 | -
enoyL_[acyL_carrier-protein] reductase (NADPH) (n-C14:1) | H+ + Nicotinamide adenine dinucleotide phosphate - reduced + trans-3-cis-7_MyristoleoyL_[acyL_carrier protein] -> Nicotinamide adenine dinucleotide phosphate + cis-tetradec-7-enoyL_[acyL_carrier protein] (n-C14:1) | cytosol | 1.3.1.10 | cg0825 | -
enoyL_[acyL_carrier-protein] reductase (NADPH) (n-C12:1) | H+ + Nicotinamide adenine dinucleotide phosphate - reduced + trans-3-cis-5_DodecenoyL_[acyL_carrier protein] -> cis_Dodec-5-enoyL_[acyL_carrier protein] (n-C12:1) + Nicotinamide adenine dinucleotide phosphate | cytosol | 1.3.1.10 | cg0825 | -
enoyL_[acyL_carrier-protein] reductase (NADPH) (n-C8:0) | H+ + Nicotinamide adenine dinucleotide phosphate - reduced + trans-Oct-2-enoyL_[acyL_carrier protein] -> Nicotinamide adenine dinucleotide phosphate + OctanoyL_ACP (n-C8:0ACP) | cytosol | 2.3.1.86 | cg0825 | -
enoyL_[acyL_carrier-protein] reductase (NADPH) (n-C6:0) | H+ + Nicotinamide adenine dinucleotide phosphate - reduced + trans-Hex-2-enoyL_[acyL_carrier protein] -> HexanoyL_ACP (n-C6:0ACP) + Nicotinamide adenine dinucleotide phosphate | cytosol | 2.3.1.86 | cg0825 | -
enoyL_[acyL_carrier-protein] reductase (NADPH) (n-C4:0) | But-2-enoyL_[acyL_carrier protein] + H+ + Nicotinamide adenine dinucleotide phosphate - reduced -> ButyryL_ACP (n-C4:0ACP) + Nicotinamide adenine dinucleotide phosphate | cytosol | 2.3.1.86 | cg0825 | -
D_alanine_D_alanine ligase (reversible) | 2 D_Alanine + ATP -> ADP + D AlanyL D alanine + H+ + Phosphate | cytosol | 6.3.2.4 | cg1493 | -
UDP-N-acetylmuramoyL_L_alanyL_D_glutamyL_meso-2,6_DiaminopimeloyL_D_alanyL_D_alanine synthetase | D AlanyL D alanine + ATP + UDP-N-acetylmuramoyL L alanyL D gamma-glutamyL meso-2,6 Diaminopimelate -> ADP + H+ + Phosphate + UDP-N-acetylmuramoyL L alanyL D glutamyL meso-2,6 DiaminopimeloyL D alanyL D alanine | cytosol | 6.3.2.10 | cg2373 | - Closed in the default model.
phospho-N-acetylmuramoyL_pentapeptide-transferase (meso-2,6_Diaminopimelate) | Undecaprenyl phosphate + UDP-N-acetylmuramoyL L alanyL D glutamyL meso-2,6 DiaminopimeloyL D alanyL D alanine -> Undecaprenyl-diphospho-N-acetylmuramoyl-L-alanyl-D-glutamyl-meso-2,6-diaminopimeloyl-D-alanyl-D-alanine + UMP | cytosol | 2.7.8.13 | cg2372 | - Closed in the default model.
UDP-N-acetylglucosamine-N-acetylmuramyL_(pentapeptide)pyrophosphoryL_undecaprenol N-acetylglucosamine transferase | UDP-N-acetyL D glucosamine + Undecaprenyl-diphospho-N-acetylmuramoyl-L-alanyl-D-glutamyl-meso-2,6-diaminopimeloyl-D-alanyl-D-alanine -> H+ + UndecaprenyL diphospho-N-acetylmuramoyL (N-acetylglucosamine) L ala D glu Meso-2,6 DiaminopimeloyL D ala D ala + UDP | cytosol | 2.4.1.227 | cg2369 | - Closed in the default model.
fatty-aciD_CoA ligase (decanoate transport via vectoral Co-A coupling) | ATP [cytosol] + Coenzyme A [cytosol] + Decanoate (n-C10:0) [extracellular space] + H+ [extracellular space] -> AMP [cytosol] + DecanoyL_CoA (n-C10:0CoA) [cytosol] + H+ [cytosol] + Diphosphate [cytosol] | several | - | (cg0480 and cg2521) or 0341 | - Closed in the default model.
fatty-aciD_CoA ligase (dodecanoate transport via vectoral Co-A coupling) | ATP [cytosol] + Coenzyme A [cytosol] + Dodecanoate (n-C12:0) [extracellular space] + H+ [extracellular space] -> AMP [cytosol] + DodecanoyL_CoA (n-C12:0CoA) [cytosol] + H+ [cytosol] + Diphosphate [cytosol] | several | - | (cg0480 and cg2521) or 0341 | - Closed in the default model.
fatty-aciD_CoA ligase (tetradecanoate transport via vectoral Co-A coupling) | ATP [cytosol] + Coenzyme A [cytosol] + H+ [extracellular space] + tetradecanoate (n-C14:0) [extracellular space] -> AMP [cytosol] + H+ [cytosol] + Diphosphate [cytosol] + TetradecanoyL_CoA (n-C14:0CoA) [cytosol] | several | - | (cg0480 and cg2521) or 0341 | - Closed in the default model.
fatty-aciD_CoA ligase (tetradecenoate transport via vectoral Co-A coupling) | ATP [cytosol] + Coenzyme A [cytosol] + H+ [extracellular space] + tetradecenoate (n-C14:1) [extracellular space] -> AMP [cytosol] + H+ [cytosol] + Diphosphate [cytosol] + TetradecenoyL_CoA (n-C14:1CoA) [cytosol] | several | - | (cg0480 and cg2521) or 0341 | - Closed in the default model.
fatty-aciD_CoA ligase (hexadecanoate transport via vectoral Co-A coupling) | ATP [cytosol] + Coenzyme A [cytosol] + H+ [extracellular space] + Hexadecanoate (n-C16:0) [extracellular space] -> AMP [cytosol] + H+ [cytosol] + PalmitoyL_CoA (n-C16:0CoA) [cytosol] + Diphosphate [cytosol] | several | - | (cg0480 and cg2521) or 0341 | - Closed in the default model.
fatty-aciD_CoA ligase (hexadecenoate transport via vectoral Co-A coupling) | ATP [cytosol] + Coenzyme A [cytosol] + H+ [extracellular space] + Hexadecenoate (n-C16:1) [extracellular space] -> AMP [cytosol] + H+ [cytosol] + HexadecenoyL_CoA (n-C16:1CoA) [cytosol] + Diphosphate [cytosol] | several | - | (cg0480 and cg2521) or 0341 | - Closed in the default model.
fatty-aciD_CoA ligase (octadecanoate transport via vectoral Co-A coupling) | ATP [cytosol] + Coenzyme A [cytosol] + H+ [extracellular space] + octadecanoate (n-C18:0) [extracellular space] -> AMP [cytosol] + H+ [cytosol] + Diphosphate [cytosol] + StearoyL_CoA (n-C18:0CoA) [cytosol] | several | - | (cg0480 and cg2521) or 0341 | - Closed in the default model.
fatty-aciD_CoA ligase (octadecenoate transport via vectoral Co-A coupling) | ATP [cytosol] + Coenzyme A [cytosol] + H+ [extracellular space] + octadecenoate (n-C18:1) [extracellular space] -> AMP [cytosol] + H+ [cytosol] + OctadecenoyL_CoA (n-C18:1CoA) [cytosol] + Diphosphate [cytosol] | several | - | (cg0480 and cg2521) or 0341 | - Closed in the default model.
fatty-aciD_CoA ligase (hexanoate transport via vectoral Co-A coupling) | ATP [cytosol] + Coenzyme A [cytosol] + H+ [extracellular space] + Hexanoate (n-C6:0) [extracellular space] -> AMP [cytosol] + H+ [cytosol] + HexanoyL_CoA (n-C6:0CoA) [cytosol] + Diphosphate [cytosol] | several | - | (cg0480 and cg2521) or 0341 | - Closed in the default model.
fatty-aciD_CoA ligase (octanoate transport via vectoral Co-A coupling) | ATP [cytosol] + Coenzyme A [cytosol] + H+ [extracellular space] + octanoate (n-C8:0) [extracellular space] -> AMP [cytosol] + H+ [cytosol] + OctanoyL_CoA (n-C8:0CoA) [cytosol] + Diphosphate [cytosol] | several | - | (cg0480 and cg2521) or 0341 | - Closed in the default model.
glutamine-fructose-6-phosphate transaminase | D_Fructose 6-phosphate + L_Glutamine -> D_Glucosamine 6-phosphate + L_Glutamate | cytosol | 2.6.1.16 | cg2492 | -
phosphoglucosamine mutase | D_Glucosamine 6-phosphate -> D_Glucosamine 1-phosphate | cytosol | 5.4.2.10 | cg0675 | -
glucosamine-1-phosphate N-acetyltransferase | AcetyL_CoA + D_Glucosamine 1-phosphate -> N-AcetyL_D_glucosamine 1-phosphate + Coenzyme A + H+ | cytosol | 2.3.1.157, 2.3.1.4 | cg1076 | -
UDP-N-acetylglucosamine diphosphorylase | N-AcetyL_D_glucosamine 1-phosphate + H+ + UTP -> Diphosphate + UDP-N-acetyL D glucosamine | cytosol | 2.7.7.23 | cg1076 | -
UDP-N-acetylglucosamine 1-carboxyvinyltransferase | Phosphoenolpyruvate + UDP-N-acetyL D glucosamine -> Phosphate + UDP-N-acetyl-3-O-(1-carboxyvinyl)-D-glucosamine | cytosol | 2.5.1.7 | cg0422 and cg2829 | -
glutamate racemase | L_Glutamate -> D_Glutamate | cytosol | 5.1.1.3 | cg2762 | -
UDP-N-acetylmuramoyL_L_alanyL_D_glutamate synthetase | ATP + D_Glutamate + UDP-N-acetylmuramoyL L alanine -> ADP + H+ + Phosphate + UDP-N-acetylmuramoyL L alanyL D glutamate | cytosol | 6.3.2.9 | cg2371 | -
UDP-N-acetylmuramoyL_L_alanyL_D_glutamyL_meso-2,6_Diaminopimelate synthetase | meso-2,6_Diaminoheptanedioate + ATP + UDP-N-acetylmuramoyL L alanyL D glutamate -> ADP + H+ + Phosphate + UDP-N-acetylmuramoyL L alanyL D gamma-glutamyL meso-2,6 Diaminopimelate | cytosol | 6.3.2.13 | cg2374 | -
myo-inositol 1-phosphatase | H2O + 1D_myo-Inositol 1-phosphate -> myo-Inositol + Phosphate | cytosol | 3.1.3.25 | cg2090 or cg2298 | - Closed in the default model.
UDP-N-acetylmuramoyL_L_alanine synthetase | L_Alanine + ATP + UDP-N-acetylmuramate -> ADP + H+ + Phosphate + UDP-N-acetylmuramoyL L alanine | cytosol | 6.3.2.8 | cg2368 | -
undecaprenyL_diphosphatase | H2O + Undecaprenyl diphosphate -> H+ + Phosphate + Undecaprenyl phosphate | cytosol | - | cg1710 | - Closed in the default model.
UDPgalactopyranose mutase | UDPgalactose -> UDP D galacto-1,4-furanose | cytosol | 5.4.99.9 | cg3196 | - Closed in the default model.
glucose-1-phosphate thymidylyltransferase | dTTP + D_Glucose 1-phosphate + H+ -> dTDPglucose + Diphosphate | cytosol | 2.7.7.24 | cg0401 or cg0849 | - Closed in the default model.
dTDPglucose 4,6_Dehydratase | dTDPglucose -> dTDP-4 Dehydro-6 Deoxy D glucose + H2O | cytosol | 4.2.1.46 | cg0391 and cg0403 and cg0417 | - Closed in the default model.
UTP-glucose-1-phosphate uridylyltransferase (irreversible) | D_Glucose 1-phosphate + H+ + UTP -> Diphosphate + UDPglucose | cytosol | 2.7.7.64, 2.7.7.9 | cg0442 or cg1004 | -
UDPglucose 6_Dehydrogenase | H2O + 2 Nicotinamide adenine dinucleotide + UDPglucose -> 3 H+ + 2 Nicotinamide adenine dinucleotide - reduced + UDP D glucuronate | cytosol | 1.1.1.22 | cg0435 or cg3154 | -

Genes: cg0347, cg0344, cg0852, cg2738, cg2969, cg3179, cg1493, cg0825, cg0358, cg2472, cg0480, cg2521, 0341, cg1076, cg2492, cg2762, cg2090, cg2298, cg0675, cg0391, cg0403, cg0417, cg2374, cg0422, cg2829, cg2369, cg2371, cg2368, cg1710, cg3196, cg0435, cg3154, cg2373, cg0401, cg0849, cg0442, cg1004, cg2372